One subsystem of Stanieria-Cyanosphaera (paromita98/RECONSTRUCTION-OF-GENOME-SCALE-METABOLIC-MODEL), a genome-scale metabolic model of Stanieria cyanosphaera: 6 reactions and 7 genes.

- 2 5-Aminolevulinate => 2 H2O + H+ + Porphobilinogen in the cytosol. 5-aminolevulinate hydro-lyase (adding 5-aminolevulinate and cyclizing; porphobilinogen-forming) (EC 4.2.1.24), encoded by NC_019748_1_4328193_4327279.
- H2O + 4 Porphobilinogen => 4 NH3 + Hydroxymethylbilane in the cytosol. porphobilinogen:(4-[2-carboxyethyl]-3-[carboxymethyl]pyrrol-2-yl)methyltransferase (hydrolysing) (EC 2.5.1.61, 4.3.1.8), encoded by NC_019748_1_1478960_1478046.
- Hydroxymethylbilane <=> H2O + UroporphyrinogenIII in the cytosol. Hydroxymethylbilane hydro-lyase(cyclizing) (EC 4.2.1.75), encoded by NC_019748_1_2786764_2785991.
- 5-Aminolevulinate <=> L-Glutamate1-semialdehyde in the cytosol. (S)-4-Amino-5-oxopentanoate 4,5-aminomutase (EC 5.4.3.8), encoded by NC_019748_1_3005281_3004079 or NC_019748_1_3513504_3514772.
- H+ + NADPH + L-Glutamyl-tRNA-Glu => NADP + L-Glutamate1-semialdehyde + tRNA-Glu in the cytosol. L-glutamate-semialdehyde: NADP+ oxidoreductase(L-glutamyl-tRNA(Glu)-forming) (EC 1.2.1.70), encoded by NC_019748_1_2048208_2049467.
- ATP + L-Glutamate + tRNA-Glu => PPi + H+ + AMP + L-Glutamyl-tRNA-Glu in the cytosol. L-Glutamate:tRNA(Glu) ligase (AMP-forming) (EC 6.1.1.17), encoded by NC_019748_1_935590_934232.

Subsystem: tetrapyrrole biosynthesis I (from glutamate)